Thiamine metabolism in Lachnobacterium bovis C6A12
Subsystem of AGORA2 Lachnobacterium bovis C6A12, a genome-scale metabolic model of Lachnobacterium bovis C6A12, version 2.01. It holds 8 reactions and 9 genes.
Reactions are grouped by the subsystem they have in other AGORA2 strains.

1. 4-amino-5-hydroxymethyl-2-methylpyrimidine synthetase
   5-amino-1-(5-phospho-D-ribosyl)imidazole + H2O → 4-Amino-5-hydroxymethyl-2-methylpyrimidine + glycolaldehyde + 0.5 O2 + phosphate  (cytoplasm)
   Genes: T535_RS0100615

2. hydroxymethylpyrimidine kinase (ATP), EC 2.7.1.49
   4-Amino-5-hydroxymethyl-2-methylpyrimidine + ATP → 4-Amino-2-methyl-5-phosphomethylpyrimidine + ADP + H+  (cytoplasm)
   Genes: T535_RS12610

3. phosphomethylpyrimidine kinase, EC 2.7.4.7
   4-Amino-2-methyl-5-phosphomethylpyrimidine + ATP → 2-Methyl-4-amino-5-hydroxymethylpyrimidine diphosphate + ADP  (cytoplasm)
   Genes: T535_RS12610

4. thiamine-phosphate diphosphorylase, EC 2.5.1.3
   2-Methyl-4-amino-5-hydroxymethylpyrimidine diphosphate + 4-Methyl-5-(2-phosphoethyl)-thiazole + H+ → Diphosphate + Thiamin monophosphate  (cytoplasm)
   Genes: T535_RS0100620

5. thiamine-phosphate kinase, EC 2.7.4.16
   ATP + Thiamin monophosphate → ADP + Thiamine diphosphate  (cytoplasm)
   Genes: T535_RS0110745

6. 4-amino-2-methyl-5-phosphomethylpyrimidine synthetase
   5-amino-1-(5-phospho-D-ribosyl)imidazole + H2O + NAD+ → 4-Amino-2-methyl-5-phosphomethylpyrimidine + 2 Formate + 3 H+ + NADH  (cytoplasm)

7. thiazole phosphate synthesis
   ATP + L-cysteine + 1-deoxy-D-xylulose 5-phosphate + L-tyrosine → 4-Hydroxy-benzyl alcohol + 4-Methyl-5-(2-phosphoethyl)-thiazole + L-alanine + AMP + CO2 + H2O + H+ + Diphosphate  (cytoplasm)
   Genes: unknown genes and (T535_RS0110450 or T535_RS0106135) and unknown gene and T535_RS0100635 and T535_RS0100630

8. Thiamin Pyrophosphokinase (Ec 2.7.6.2)
   ATP + Thiamin → AMP + H+ + Thiamine diphosphate  (cytoplasm)
   Genes: T535_RS0109630